One subsystem of 24_shewanella_putrefaciens_gca_900457045 (hariszaf/metabolic_toy_model), a genome-scale metabolic model of an organism or community that the file does not name: 77 reactions and 60 genes.
The model file names no subsystems; reactions are grouped by the subsystem or pathway that their identifiers have in BiGG, VMH, KEGG or MetaCyc, so a group may be only a fragment of its pathway.

1. XTP pyrophosphohydrolase, EC 3.6.1.-, 3.6.1.19, 3.6.1.66
   H2O + XTP -> PPi + 2 H+ + XMP  (cytosol)
   Genes: ENSB:AupWWKGZCP4Z4zK

2. Xanthosine-5'-phosphate:L-glutamine amido-ligase (AMP-forming), EC 6.3.5.2
   H2O + ATP + L-Glutamine + XMP -> PPi + AMP + L-Glutamate + 3 H+ + GMP  (cytosol)
   Genes: ENSB:Ac9sby5lFKnVWCm or ENSB:Ac9sby5lFKnVWCm

3. Guanosine 5'-monophosphate phosphohydrolase, EC 3.1.3.5
   H2O + GMP -> Phosphate + Guanosine  (cytosol)
   Genes: ENSB:rk0ZtihZo-nPD9M or ENSB:wI5tXXX8jKyza72 or ENSB:EpDHh4t5TNTOh_2 or ENSB:rk0ZtihZo-nPD9M or ENSB:YeN1m7SO7rmYBjl

4. guanosine:phosphate alpha-D-ribosyltransferase, EC 2.4.2.1, 2.4.2.15
   Phosphate + Guanosine <-> Guanine + Ribose 1-phosphate  (cytosol)
   Genes: ENSB:HpXTTUdKE-g9yjI or ENSB:mD1NATvBB9NX7yH or ENSB:6nFsBtLpkxkaqfT

5. GMP:diphosphate 5-phospho-alpha-D-ribosyltransferase, EC 2.4.2.22, 2.4.2.7, 2.4.2.8
   PRPP + Guanine -> PPi + H+ + GMP  (cytosol)
   Genes: ENSB:j0JBBqetgpaNeCV or ENSB:R2yNlFLGJMIuZHn

6. ATP:GMP phosphotransferase, EC 2.7.4.8
   ATP + H+ + GMP <-> ADP + GDP  (cytosol)
   Genes: ENSB:Hzs3lBtfMRfR5O3

7. Deoxyguanosine:orthophosphate ribosyltransferase, EC 2.4.2.1, 2.4.2.4
   Phosphate + Deoxyguanosine <-> Guanine + deoxyribose-1-phosphate  (cytosol)
   Genes: ENSB:HpXTTUdKE-g9yjI or ENSB:mD1NATvBB9NX7yH or ENSB:6nFsBtLpkxkaqfT

8. Guanosine ribohydrolase, EC 3.2.2.1, 3.2.2.8
   H2O + Guanosine <-> D-Ribose + Guanine  (cytosol)
   Genes: ENSB:reSLexvTKwlVtJk

9. Xanthosine ribohydrolase, EC 3.2.2.1, 3.2.2.8
   H2O + Xanthosine <-> D-Ribose + XAN  (cytosol)
   Genes: ENSB:reSLexvTKwlVtJk

10. Inosine ribohydrolase, EC 3.2.2.1, 3.2.2.2, 3.2.2.8
   H2O + Inosine <-> D-Ribose + HYXN  (cytosol)
   Genes: ENSB:reSLexvTKwlVtJk

11. IMP:diphosphate phospho-D-ribosyltransferase, EC 2.4.2.8
   PRPP + HYXN -> PPi + H+ + IMP  (cytosol)
   Genes: ENSB:j0JBBqetgpaNeCV or ENSB:R2yNlFLGJMIuZHn

12. IMP:L-aspartate ligase (GDP-forming), EC 6.3.4.4
   GTP + L-Aspartate + IMP -> Phosphate + GDP + 2 H+ + Adenylosuccinate  (cytosol)
   Genes: ENSB:sJiQTB1uKWN6qfX

13. N6-(1,2-dicarboxyethyl)AMP AMP-lyase (fumarate-forming), EC 4.3.2.2
   Adenylosuccinate <-> AMP + Fumarate  (cytosol)
   Genes: ENSB:I9Fbb1EfSjrZMSt or ENSB:I9Fbb1EfSjrZMSt

14. 1-(5'-Phosphoribosyl)-5-amino-4-(N-succinocarboxamide)-imidazole AMP-lyase, EC 4.3.2.2
   SAICAR <-> H+ + Fumarate + AICAR  (cytosol)
   Genes: ENSB:I9Fbb1EfSjrZMSt

15. 1-(5'-Phosphoribosyl)-5-amino-4-imidazolecarboxamide:pyrophosphate phosphoribosyltransferase, EC 2.4.2.7
   PPi + H+ + AICAR <-> PRPP + 5-Amino-4-imidazolecarboxyamide  (cytosol)
   Genes: ENSB:nUxvn6xLKMFodgg

16. AMP:diphosphate phospho-D-ribosyltransferase, EC 2.4.2.7, 2.4.2.8
   PRPP + Adenine -> PPi + AMP + H+  (cytosol)
   Genes: ENSB:nUxvn6xLKMFodgg

17. 5-phosphoribosylamine:diphosphate phospho-alpha-D-ribosyltransferase (glutamate-amidating), EC 2.4.2.14
   H2O + L-Glutamine + PRPP -> PPi + L-Glutamate + H+ + 5-Phosphoribosylamine  (cytosol)
   Genes: ENSB:MHtNMukfw3_BRiT

18. 5-Phospho-D-ribosylamine:glycine ligase (ADP-forming), EC 6.3.4.13
   ATP + Glycine + 5-Phosphoribosylamine -> ADP + Phosphate + H+ + GAR  (cytosol)
   Genes: ENSB:rdytihGAnVydSvC

19. 10-Formyltetrahydrofolate:5'-phosphoribosylglycinamide formyltransferase, EC 2.1.2.2
   10-Formyltetrahydrofolate + GAR <-> H+ + Tetrahydrofolate + N-Formyl-GAR  (cytosol)
   Genes: ENSB:QbjFK3dZIH7b7w7

20. 10-Formyltetrahydrofolate:5'-phosphoribosyl-5-amino-4-imidazolecarboxamide formyltransferase, EC 2.1.2.3
   10-Formyltetrahydrofolate + AICAR <-> Tetrahydrofolate + FAICAR  (cytosol)
   Genes: ENSB:SKaOT-JjAzLtR-y

21. IMP 1,2-hydrolase (decyclizing), EC 2.1.2.3, 3.5.4.10
   H2O + IMP <-> FAICAR  (cytosol)
   Genes: ENSB:SKaOT-JjAzLtR-y

22. 5'-Phosphoribosylformylglycinamide:L-glutamine amido-ligase (ADP-forming), EC 6.3.5.3
   H2O + ATP + L-Glutamine + N-Formyl-GAR -> ADP + Phosphate + L-Glutamate + H+ + 5'-Phosphoribosylformylglycinamidine  (cytosol)
   Genes: ENSB:N4BXeM5UKaYLVyO and ENSB:N4BXeM5UKaYLVyO

23. 2-(Formamido)-N1-(5-phosphoribosyl)acetamidine cyclo-ligase (ADP-forming), EC 6.3.3.1
   ATP + 5'-Phosphoribosylformylglycinamidine -> ADP + Phosphate + H+ + AIR  (cytosol)
   Genes: ENSB:3DehVvkkB6gPbpz

24. 5-amino-1-(5-phospho-D-ribosyl)imidazole:carbon-dioxide ligase (ADP-forming), EC 6.3.4.18
   ATP + H2CO3 + AIR -> ADP + Phosphate + H+ + 5-phosphoribosyl-5-carboxyaminoimidazole  (cytosol)
   Genes: ENSB:IKBingUQcaWWzuR

25. 5-carboxyamino-1-(5-phospho-D-ribosyl)imidazole carboxymutase, EC 5.4.99.18
   5-phosphoribosyl-5-carboxyaminoimidazole <-> 5'-Phosphoribosyl-4-carboxy-5-aminoimidazole  (cytosol)
   Genes: ENSB:j1qJf250LAXI76c

26. 1-(5-Phosphoribosyl)-5-amino-4-carboxyimidazole:L-aspartate ligase (ADP-forming), EC 6.3.2.6
   ATP + L-Aspartate + 5'-Phosphoribosyl-4-carboxy-5-aminoimidazole -> ADP + Phosphate + H+ + SAICAR  (cytosol)
   Genes: ENSB:PkwES8jFlcvxEcs

27. Inosine 5'-monophosphate phosphohydrolase, EC 3.1.3.5, 3.1.3.99
   H2O + IMP -> Phosphate + Inosine  (cytosol)
   Genes: ENSB:wI5tXXX8jKyza72 or ENSB:EpDHh4t5TNTOh_2 or ENSB:rk0ZtihZo-nPD9M or ENSB:rk0ZtihZo-nPD9M or ENSB:YeN1m7SO7rmYBjl

28. inosine:phosphate alpha-D-ribosyltransferase, EC 2.4.2.1, 2.4.2.15
   Phosphate + Inosine <-> HYXN + Ribose 1-phosphate  (cytosol)
   Genes: ENSB:HpXTTUdKE-g9yjI or ENSB:mD1NATvBB9NX7yH or ENSB:6nFsBtLpkxkaqfT

29. Deoxyinosine:orthophosphate ribosyltransferase, EC 2.4.2.1, 2.4.2.4
   Phosphate + Deoxyinosine <-> HYXN + deoxyribose-1-phosphate  (cytosol)
   Genes: ENSB:HpXTTUdKE-g9yjI or ENSB:mD1NATvBB9NX7yH or ENSB:6nFsBtLpkxkaqfT

30. Deoxyadenosine:orthophosphate ribosyltransferase, EC 2.4.2.1
   Phosphate + Deoxyadenosine <-> Adenine + deoxyribose-1-phosphate  (cytosol)
   Genes: ENSB:HpXTTUdKE-g9yjI or ENSB:mD1NATvBB9NX7yH or ENSB:6nFsBtLpkxkaqfT

31. Adenosine:phosphate alpha-D-ribosyltransferase, EC 2.4.2.1
   Phosphate + Adenosine <-> Adenine + Ribose 1-phosphate  (cytosol)
   Genes: ENSB:HpXTTUdKE-g9yjI or ENSB:mD1NATvBB9NX7yH or ENSB:6nFsBtLpkxkaqfT

32. Xanthosine:orthophosphate ribosyltransferase, EC 2.4.2.-, 2.4.2.1
   Phosphate + Xanthosine <-> XAN + Ribose 1-phosphate  (cytosol)
   Genes: ENSB:HpXTTUdKE-g9yjI or ENSB:mD1NATvBB9NX7yH or ENSB:6nFsBtLpkxkaqfT

33. ATP:inosine 5'-phosphotransferase, EC 2.7.1.73
   ATP + Inosine -> ADP + H+ + IMP  (cytosol)
   Genes: ENSB:tzDFOELJmenVOUy

34. IMP:NAD+ oxidoreductase, EC 1.1.1.205
   H2O + NAD + IMP <-> NADH + H+ + XMP  (cytosol)
   Genes: ENSB:O3HJDPxL6rpvGFg

35. Xanthosine 5'-phosphate phosphohydrolase, EC 3.1.3.5
   H2O + XMP -> Phosphate + Xanthosine  (cytosol)
   Genes: ENSB:wI5tXXX8jKyza72 or ENSB:EpDHh4t5TNTOh_2 or ENSB:rk0ZtihZo-nPD9M or ENSB:YeN1m7SO7rmYBjl or ENSB:rk0ZtihZo-nPD9M

36. ATP:guanosine 5'-phosphotransferase, EC 2.7.1.73
   ATP + Guanosine -> ADP + H+ + GMP  (cytosol)
   Genes: ENSB:tzDFOELJmenVOUy

37. ATP:AMP phosphotransferase, EC 2.7.4.3
   ATP + AMP + H+ <-> 2 ADP  (cytosol)
   Genes: ENSB:UL4v7fuOG90Yy4s

38. 2'-Deoxyguanosine 5'-triphosphate:oxydized-thioredoxin 2'-oxidoreductase, EC 1.17.4.2
   GTP + trdrd -> H2O + dGTP + trdox  (cytosol)
   Genes: ENSB:tTxS5L6ckJK5Qoj or ENSB:mXnCxrFk8xIX0j_

39. dGTP:pyruvate 2-O-phosphotransferase, EC 2.7.1.40
   Pyruvate + dGTP <-> Phosphoenolpyruvate + H+ + dGDP  (cytosol)
   Genes: ENSB:eTDcmtE1vkPoaeT

40. dATP:pyruvate 2-O-phosphotransferase, EC 2.7.1.40
   Pyruvate + dATP <-> Phosphoenolpyruvate + H+ + dADP  (cytosol)
   Genes: ENSB:eTDcmtE1vkPoaeT

41. ATP:dAMP phosphotransferase, EC 2.7.4.11, 2.7.4.3
   ATP + H+ + dAMP <-> ADP + dADP  (cytosol)
   Genes: ENSB:UL4v7fuOG90Yy4s

42. ATP:dADP phosphotransferase, EC 2.7.4.6
   ATP + dADP <-> ADP + dATP  (cytosol)
   Genes: ENSB:Y8ykgaO0bNpW4K5

43. ATP:(d)GMP phosphotransferase, EC 2.7.4.12, 2.7.4.8
   ATP + H+ + dGMP <-> ADP + dGDP  (cytosol)
   Genes: ENSB:Hzs3lBtfMRfR5O3

44. ATP:dGDP phosphotransferase, EC 2.7.4.6
   ATP + dGDP <-> ADP + dGTP  (cytosol)
   Genes: ENSB:Y8ykgaO0bNpW4K5

45. 2'-Deoxyguanosine 5'-triphosphate diphosphohydrolase, EC 3.6.1.-, 3.6.1.19
   H2O + dGTP -> PPi + 2 H+ + dGMP  (cytosol)
   Genes: ENSB:CBhLjHK_qFPpHJJ

46. 2'-Deoxyguanosine 5'-monophosphate phosphohydrolase, EC 3.1.3.5
   H2O + dGMP -> Phosphate + Deoxyguanosine  (cytosol)
   Genes: ENSB:wI5tXXX8jKyza72 or ENSB:EpDHh4t5TNTOh_2 or ENSB:rk0ZtihZo-nPD9M or ENSB:rk0ZtihZo-nPD9M or ENSB:YeN1m7SO7rmYBjl

47. ATP:GDP phosphotransferase, EC 2.7.4.6
   ATP + GDP <-> ADP + GTP  (cytosol)
   Genes: ENSB:Y8ykgaO0bNpW4K5

48. Adenosine 5'-monophosphate phosphohydrolase, EC 3.1.3.5
   H2O + AMP -> Phosphate + Adenosine  (cytosol)
   Genes: ENSB:rk0ZtihZo-nPD9M or ENSB:MtQDFE6t4ucAfU8 or ENSB:wI5tXXX8jKyza72 or ENSB:EpDHh4t5TNTOh_2 or ENSB:o00O47shB83Aakt

49. Adenosine aminohydrolase, EC 3.5.4.4
   H2O + H+ + Adenosine -> NH3 + Inosine  (cytosol)
   Genes: ENSB:c5zzdjcj5_6h-iu

50. P1,P4-bis(5'-adenosyl)-tetraphosphate nucleotidebisphosphohydrolase, EC 3.6.1.41
   H2O + AppppA -> 2 ADP  (cytosol)
   Genes: ENSB:amZkuFASV5Gmiry

51. GDP phosphohydrolase, EC 3.6.1.42, 3.6.1.5, 3.6.1.6
   H2O + GDP -> Phosphate + 2 H+ + GMP  (cytosol)
   Genes: ENSB:Gwn32xt2jTjCiS4 or ENSB:0cpuGE0CHkx925F

52. ADPribose ribophosphohydrolase, EC 3.6.1.-, 3.6.1.13, 3.6.1.21
   H2O + ADPribose -> AMP + 2 H+ + ribose-5-phosphate  (cytosol)
   Genes: ENSB:QU1M3xkPEQhHsQy

53. 2'-Deoxyadenosine 5'-diphosphate:oxidized-thioredoxin 2'-oxidoreductase, EC 1.17.4.1
   ADP + trdrd -> H2O + dADP + trdox  (cytosol)
   Genes: ENSB:OH6rQv_ZGGUHxas or ENSB:W0w_9U6dA7uxpyG

54. ATP:sulfate adenylyltransferase, EC 2.7.7.4
   ATP + Sulfate -> PPi + APS  (cytosol)
   Genes: ENSB:xpCWS88btaqPqlK or ENSB:vhPiDH611gxqMwi

55. ATP:adenylylsulfate 3'-phosphotransferase, EC 2.7.1.25
   ATP + APS -> ADP + 3-phosphoadenylylsulfate + H+  (cytosol)
   Genes: ENSB:Ov4QiQHhjX7CTQH

56. GTP:pyruvate 2-O-phosphotransferase, EC 2.7.1.40
   Pyruvate + GTP -> GDP + Phosphoenolpyruvate + H+  (cytosol)
   Genes: ENSB:eTDcmtE1vkPoaeT

57. ATP:GTP 3'-diphosphotransferase, EC 2.7.6.5
   ATP + GTP -> AMP + 2 H+ + Guanosine 5'-triphosphate,3'-diphosphate  (cytosol)
   Genes: ENSB:EwLtcBgKKGZpEg7 or ENSB:aqHY9zkRlX6OPAk

58. Guanosine 3'-diphosphate 5'-triphosphate 5'-phosphohydrolase, EC 3.6.1.11, 3.6.1.40
   H2O + Guanosine 5'-triphosphate,3'-diphosphate -> Phosphate + H+ + Guanosine 3',5'-bis(diphosphate)  (cytosol)
   Genes: ENSB:njSVL6E09dc0186

59. guanosine-3',5'-bis(diphosphate) 3'-diphosphohydrolase, EC 3.1.7.2
   H2O + Guanosine 3',5'-bis(diphosphate) -> PPi + GDP  (cytosol)
   Genes: ENSB:aqHY9zkRlX6OPAk

60. ATP diphosphate-lyase (cyclizing; 3',5'-cyclic-AMP-forming), EC 4.6.1.1
   ATP -> PPi + H+ + cAMP  (cytosol)
   Genes: ENSB:FZe4RA__lGmSZ6j or ENSB:EVnxTrgVyDX1qFv or ENSB:zDaXmSfLvbAqVh4

61. Adenosine 3',5'-phosphate 5'-nucleotidohydrolase, EC 3.1.4.17, 3.1.4.53
   H2O + cAMP <-> AMP + H+  (cytosol)
   Genes: ENSB:oEmRiRwNmVl0M2W

62. 2',3'-Cyclic AMP 3'-nucleotidohydrolase, EC 3.1.4.16
   H2O + 2',3'-Cyclic AMP -> H+ + 3'-AMP  (cytosol)
   Genes: ENSB:czl5FSrcenuvTKY

63. 2',3'-Cyclic GMP 3'-nucleotidohydrolase, EC 3.1.4.16
   H2O + 2',3'-Cyclic GMP -> H+ + Gp  (cytosol)
   Genes: ENSB:czl5FSrcenuvTKY

64. GTP phosphohydrolase (vesicle-releasing), EC 3.6.1.15, 3.6.1.5, 3.6.5.1
   H2O + GTP -> Phosphate + GDP + H+  (cytosol)
   Genes: ENSB:H1oboIvBw1cx1Hh

65. 2'-Deoxyadenosine 5'-monophosphate phosphohydrolase, EC 3.1.3.5
   H2O + dAMP -> Phosphate + Deoxyadenosine  (cytosol)
   Genes: ENSB:rk0ZtihZo-nPD9M or ENSB:wI5tXXX8jKyza72 or ENSB:EpDHh4t5TNTOh_2 or ENSB:rk0ZtihZo-nPD9M or ENSB:YeN1m7SO7rmYBjl

66. Deoxyadenosine aminohydrolase, EC 3.5.4.4
   H2O + H+ + Deoxyadenosine -> NH3 + Deoxyinosine  (cytosol)
   Genes: ENSB:c5zzdjcj5_6h-iu

67. GTP diphosphohydrolase (diphosphate-forming), EC 3.6.1.19, 3.6.1.8
   H2O + GTP -> PPi + 2 H+ + GMP  (cytosol)
   Genes: ENSB:CBhLjHK_qFPpHJJ

68. 2'-Deoxyguanosine 5'-diphosphate:oxidized-thioredoxin 2'-oxidoreductase, EC 1.17.4.1
   GDP + trdrd -> H2O + dGDP + trdox  (cytosol)
   Genes: ENSB:W0w_9U6dA7uxpyG or ENSB:OH6rQv_ZGGUHxas or ENSB:U0d2QwU6zpuug1W or ENSB:dJSLs2UHZul4SgL or ENSB:eX2_jFVGpzEc3by

69. ATP:carbamate phosphotransferase, EC 2.7.2.2
   ATP + CO2 + NH3 <-> ADP + 2 H+ + Carbamoylphosphate  (cytosol)
   Genes: ENSB:MEL5hTz5M6RlA6C

70. ATP diphosphohydrolase (diphosphate-forming), EC 3.6.1.8
   H2O + ATP -> PPi + AMP + 2 H+  (cytosol)
   Genes: ENSB:CBhLjHK_qFPpHJJ or ENSB:50YjWeXewFJcJl6

71. ATP:dIDP phosphotransferase, EC 2.7.4.6
   ATP + dIDP <-> ADP + dITP  (cytosol)
   Genes: ENSB:Y8ykgaO0bNpW4K5

72. 2'-Deoxyinosine-5'-triphosphate pyrophosphohydrolase, EC 3.6.1.-, 3.6.1.19
   H2O + dITP -> PPi + 2 H+ + dIMP  (cytosol)
   Genes: ENSB:AupWWKGZCP4Z4zK

73. 2'-Deoxyadenosine 5'-triphosphate:oxydized-thioredoxin 2'-oxidoreductase, EC 1.17.4.2
   ATP + trdrd -> H2O + dATP + trdox  (cytosol)
   Genes: ENSB:tTxS5L6ckJK5Qoj or ENSB:mXnCxrFk8xIX0j_

74. rxn04457
   5-Hydroxy-2-oxo-4-ureido-2,5-dihydro-1H-imidazole-5-carboxylate -> CO2 + (R)-Allantoin  (cytosol)

75. Inosine 5'-triphosphate pyrophosphohydrolase, EC 3.6.1.-, 3.6.1.19, 3.6.1.8
   H2O + ITP -> PPi + 2 H+ + IMP  (cytosol)
   Genes: ENSB:AupWWKGZCP4Z4zK

76. ATP:IDP phosphotransferase, EC 2.7.4.6
   ATP + IDP <-> ADP + ITP  (cytosol)
   Genes: ENSB:Y8ykgaO0bNpW4K5

77. ITP phosphohydrolase, EC 3.6.1.-, 3.6.1.15, 3.6.1.5
   H2O + ITP -> Phosphate + H+ + IDP  (cytosol)
   Genes: ENSB:vIxARZMH9IVt395

Subsystem: Purine metabolism